One subsystem of SRR9205575.asm1 (Gibbons-Lab/2021_microbiome_course_data), a genome-scale metabolic model of an organism or community that the file does not name: 23 reactions and 23 genes.
The model file names no subsystems; reactions are grouped by the subsystem or pathway that their identifiers have in BiGG, VMH, KEGG or MetaCyc, so a group may be only a fragment of its pathway.

- L-Alanine + (S)-Methylmalonate semialdehyde ⇌ L-3-Amino-isobutanoate + Pyruvate in the cytosol. L 3 aminoisobutyrate transaminase, encoded by k141_63_63.
- 2-Oxobutanoate + H+ + Pyruvate → (S)-2-Aceto-2-hydroxybutanoate + CO2 in the cytosol. 2-aceto-2-hydroxybutanoate synthase (EC 2.2.1.6), encoded by k141_24_251 or k141_69_6 or k141_71_87 or (k141_10_9 and k141_69_6) or (k141_10_9 and k141_71_87).
- (S)-2-Aceto-2-hydroxybutanoate + H+ + Nicotinamide adenine dinucleotide phosphate - reduced ⇌ (R)-2,3-Dihydroxy-3-methylpentanoate + Nicotinamide adenine dinucleotide phosphate in the cytosol. Ketol-acid reductoisomerase (2-Acetolactate) (EC 1.1.1.86), encoded by k141_71_84.
- (R)-2,3-Dihydroxy-3-methylpentanoate → (S)-3-Methyl-2-oxopentanoate + H2O in the cytosol. Dihydroxy-acid dehydratase (2,3-dihydroxy-3-methylpentanoate) (EC 4.2.1.9), encoded by k141_71_88.
- 2-Oxoglutarate + L-Isoleucine ⇌ (S)-3-Methyl-2-oxopentanoate + L-Glutamate in the cytosol. Isoleucine transaminase (EC 2.6.1.42), encoded by k141_16_52.
- 2-Oxoglutarate + L-Leucine ⇌ 4-Methyl-2-oxopentanoate + L-Glutamate in the cytosol. Leucine transaminase (EC 2.6.1.42, 2.6.1.6, 2.6.1.67), encoded by k141_16_52.
- 4-Methyl-2-oxopentanoate + L-Glutamate → 2-Oxoglutarate + L-Leucine in the cytosol. Leucine transaminase (irreversible) (EC 2.6.1.42, 2.6.1.6, 2.6.1.67), encoded by k141_16_87.
- 2-Oxoglutarate + L-Valine ⇌ 3-Methyl-2-oxobutanoate + L-Glutamate in the cytosol. Valine transaminase (EC 2.6.1.42, 2.6.1.6), encoded by k141_16_52 or k141_46_3.
- 3-Methyl-2-oxobutanoate + Acetyl-CoA + H2O → 3-Carboxy-3-hydroxy-4-methylpentanoate + Coenzyme A + H+ in the cytosol. 2-isopropylmalate synthase (EC 2.3.3.13), encoded by k141_35_25 or k141_35_28.
- 2-Isopropylmaleate + H2O ⇌ 3-Carboxy-3-hydroxy-4-methylpentanoate in the cytosol. 2-isopropylmalate hydratase (EC 4.2.1.33), encoded by k141_35_26 or k141_35_27 or (k141_35_26 and k141_35_27).
- 3-Methyl-2-oxobutanoate + L-Alanine ⇌ Pyruvate + L-Valine in the cytosol. Valine-pyruvate aminotransferase (EC 2.6.1.66), encoded by k141_92_316.
- H+ + 2 Pyruvate → (S)-2-Acetolactate + CO2 in the cytosol. Acetolactate synthase (EC 2.2.1.6), encoded by k141_24_251 or k141_69_6 or k141_71_87 or (k141_10_9 and k141_69_6) or (k141_10_9 and k141_71_87).
- (R)-2,3-Dihydroxy-3-methylbutanoate + Nicotinamide adenine dinucleotide phosphate ⇌ (S)-2-Acetolactate + H+ + Nicotinamide adenine dinucleotide phosphate - reduced in the cytosol. Ketol-acid reductoisomerase (2,3-dihydroxy-3-methylbutanoate) (EC 1.1.1.383, 1.1.1.86), encoded by k141_71_84.
- (R)-2,3-Dihydroxy-3-methylbutanoate → 3-Methyl-2-oxobutanoate + H2O in the cytosol. Dihydroxy-acid dehydratase (2,3-dihydroxy-3-methylbutanoate) (EC 4.2.1.9), encoded by k141_71_88.
- 2 methylbutyraldehyde + Nicotinamide adenine dinucleotide - reduced ⇌ H+ + Isobutanol + Nicotinamide adenine dinucleotide in the cytosol. IBHH, encoded by k141_47_168.
- 3-Carboxy-2-hydroxy-4-methylpentanoate + Nicotinamide adenine dinucleotide → 3-Carboxy-4-methyl-2-oxopentanoate + H+ + Nicotinamide adenine dinucleotide - reduced in the cytosol. 3-isopropylmalate dehydrogenase (EC 1.1.1.85), encoded by k141_35_24 or k141_71_80.
- 3-Carboxy-4-methyl-2-oxopentanoate + H+ → 4-Methyl-2-oxopentanoate + CO2 in the cytosol. 2-Oxo-4-methyl-3-carboxypentanoate decarboxylation (EC 1.1.1.85), encoded by k141_35_24 or k141_71_80 (can also be spontaneous).
- 3-Carboxy-2-hydroxy-4-methylpentanoate ⇌ 2-Isopropylmaleate + H2O in the cytosol. 3-isopropylmalate dehydratase (EC 4.2.1.33), encoded by k141_35_26 or k141_35_27 or (k141_35_26 and k141_35_27).
- 3-Methylbutanoic acid + ATP + Coenzyme A → AMP + Isovaleryl-CoA + Diphosphate in the cytosol. Isovaleryl CoA synthetase, encoded by k141_19_100.
- Flavin adenine dinucleotide oxidized + 2-methylbutanoyl-CoA → Trans-2-Methylbut-2-enoyl-CoA + Flavin adenine dinucleotide reduced + 4 H+ in the cytosol. MB2CFO, encoded by k141_69_17.
- 2-Methyl-3-oxopropanoate + Coenzyme A + Nicotinamide adenine dinucleotide → CO2 + Nicotinamide adenine dinucleotide - reduced + Propanoyl-CoA in the cytosol. Methylmalonate semialdehyde dehydrogenase (EC 1.2.1.27), encoded by k141_92_88.
- L-Threonine → 2-Oxobutanoate + Ammonium in the cytosol. L-threonine deaminase (EC 4.3.1.19), encoded by k141_24_208 or k141_52_55 or k141_71_87.
- 2-Oxobutanoate + Hydroxy ethyl Thiamin diphosphate → (S)-2-Aceto-2-hydroxybutanoate + Thiamine diphosphate in the cytosol. Isoleucine biosynthesi step i, encoded by k141_71_87.

Subsystem: Valine, leucine, and isoleucine metabolism